NAD salvage pathway II (PNC IV cycle) in an organism or community that the file does not name
Subsystem of bin_002 (David-Lee86/min-com-choc), a genome-scale metabolic model of an organism or community that the file does not name. It holds 5 reactions and 4 genes.

1. NAD+ phosphohydrolase (NADPYROPHOSPHAT-RXN)
   NAD+ + H2O => AMP + β-nicotinamide D-ribonucleotide + 2 H+  (cytosol)
   Genes: bin_002_contig7_36280_37104_-

2. Nicotinamide-D-ribonucleotide amidohydrolase (NMNAMIDOHYDRO-RXN)
   β-nicotinamide D-ribonucleotide + H2O => ammonium + β-nicotinate D-ribonucleotide  (cytosol)
   Genes: bin_002_contig15_63665_64978_-

3. ATP:nicotinamide-nucleotide adenylyltransferase (NICONUCADENYLYLTRAN-RXN)
   β-nicotinate D-ribonucleotide + ATP + H+ => nicotinate adenine dinucleotide + diphosphate  (cytosol)
   Genes: bin_002_contig18_245855_246490_-

4. Deamino-NAD+:ammonia ligase (AMP-forming) (NAD-SYNTH-NH3-RXN)
   ammonium + ATP + nicotinate adenine dinucleotide => H+ + AMP + diphosphate + NAD+  (cytosol)
   Genes: bin_002_contig12_27462_28289_+

5. Deamido-NAD+:L-glutamine amido-ligase (AMP-forming) (NAD-SYNTH-GLN-RXN)
   ATP + nicotinate adenine dinucleotide + L-glutamine + H2O => H+ + L-glutamate + AMP + diphosphate + NAD+  (cytosol)